B. adolescentis H1 (complicatedZ/CGP): Phenylalanine, tyrosine and tryptophan biosynthesis
Organism: an organism or community that the file does not name
18 reactions and 15 genes.
The model file names no subsystems; reactions are grouped by the subsystem or pathway that their identifiers have in BiGG, VMH, KEGG or MetaCyc, so a group may be only a fragment of its pathway.

1. L-arogenate:NADP+ oxidoreductase, EC 1.3.1.78, 1.3.1.79
   NADP + Pretyrosine => NADPH + CO2 + L-Tyrosine  (cytosol)
   Genes: AAJKHIPM_01369

2. ATP:shikimate 3-phosphotransferase, EC 2.7.1.71
   ATP + Shikimate => ADP + H+ + 3-phosphoshikimate  (cytosol)
   Genes: AAJKHIPM_00321

3. Phosphoenolpyruvate:3-phosphoshikimate 5-O-(1-carboxyvinyl)-transferase, EC 2.5.1.19
   Phosphoenolpyruvate + 3-phosphoshikimate <=> Phosphate + 5-O--1-Carboxyvinyl-3-phosphoshikimate  (cytosol)
   Genes: AAJKHIPM_00342

4. 5-O-(1-Carboxyvinyl)-3-phosphoshikimate phosphate-lyase (chorismate-forming), EC 4.2.3.5
   5-O--1-Carboxyvinyl-3-phosphoshikimate => Phosphate + Chorismate  (cytosol)
   Genes: AAJKHIPM_00322

5. Chorismate pyruvate-lyase (amino-accepting), EC 4.1.3.27
   L-Glutamine + Chorismate => Pyruvate + L-Glutamate + H+ + Anthranilate  (cytosol)
   Genes: AAJKHIPM_00229 and AAJKHIPM_01128

6. N-(5-Phospho-D-ribosyl)anthranilate:pyrophosphate phosphoribosyl-transferase, EC 2.4.2.18
   Anthranilate + PRPP => PPi + H+ + N-5-phosphoribosyl-anthranilate  (cytosol)
   Genes: AAJKHIPM_01322

7. Chorismate pyruvatemutase, EC 5.4.99.5
   Chorismate => Prephenate  (cytosol)
   Genes: AAJKHIPM_01623 or AAJKHIPM_01370

8. Prephenate:NAD+ oxidoreductase(decarboxylating), EC 1.3.1.12
   NAD + Prephenate => NADH + CO2 + p-hydroxyphenylpyruvate  (cytosol)
   Genes: AAJKHIPM_00342

9. prephenate hydro-lyase (decarboxylating; phenylpyruvate-forming), EC 4.2.1.51, 4.2.1.91
   H+ + Prephenate => H2O + CO2 + Phenylpyruvate  (cytosol)
   Genes: AAJKHIPM_01623 or AAJKHIPM_01370

10. chorismate pyruvate-lyase (amino-accepting; anthranilate-forming), EC 4.1.3.27
   NH3 + Chorismate => H2O + Pyruvate + H+ + Anthranilate  (cytosol)
   Genes: AAJKHIPM_00229 and AAJKHIPM_01128

11. Shikimate:NADP+ 3-oxidoreductase, EC 1.1.1.25, 1.1.1.282
   NADP + Shikimate <=> NADPH + H+ + 3-Dehydroshikimate  (cytosol)
   Genes: AAJKHIPM_00056

12. Phosphoenolpyruvate:D-erythrose-4-phosphate C-(1-carboxyvinyl)transferase (phosphate hydrolysing, 2-carboxy-2-oxoethyl-forming), EC 2.5.1.54, 4.1.2.15
   H2O + Phosphoenolpyruvate + D-Erythrose4-phosphate => Phosphate + DAHP  (cytosol)
   Genes: AAJKHIPM_00878 or AAJKHIPM_00879

13. 2-Dehydro-3-deoxy-D-arabino-heptonate 7-phosphate phosphate-lyase (cyclyzing), EC 4.2.3.4
   DAHP => Phosphate + 5-Dehydroquinate  (cytosol)
   Genes: AAJKHIPM_00321

14. 3-Dehydroquinate hydro-lyase, EC 4.2.1.10
   5-Dehydroquinate => H2O + 3-Dehydroshikimate  (cytosol)
   Genes: AAJKHIPM_00320

15. 1-(2-Carboxyphenylamino)-1-deoxy-D-ribulose-5-phosphate carboxy-lyase(cyclizing), EC 4.1.1.48
   H+ + 1-(2-carboxyphenylamino)-1-deoxyribulose 5-phosphate => H2O + CO2 + Indoleglycerol phosphate  (cytosol)
   Genes: AAJKHIPM_00228

16. (1S,2R)-1-C-(indol-3-yl)glycerol 3-phosphate D-glyceraldehyde-3-phosphate-lyase, EC 4.1.2.8, 4.2.1.20
   Indoleglycerol phosphate <=> Glyceraldehyde3-phosphate + indol  (cytosol)
   Genes: AAJKHIPM_00228 and AAJKHIPM_00227

17. L-serine hydro-lyase (adding indole; L-tryptophan-forming), EC 4.2.1.122, 4.2.1.20
   L-Serine + indol => H2O + L-Tryptophan  (cytosol)
   Genes: AAJKHIPM_00228 and AAJKHIPM_00227

18. L-arogenate:NAD+ oxidoreductase, EC 1.3.1.43, 1.3.1.79
   NAD + Pretyrosine => NADH + CO2 + L-Tyrosine  (cytosol)
   Genes: AAJKHIPM_01369

Genes: AAJKHIPM_00228, AAJKHIPM_00227, AAJKHIPM_01369, AAJKHIPM_00321, AAJKHIPM_00342, AAJKHIPM_00229, AAJKHIPM_01128, AAJKHIPM_01623, AAJKHIPM_01370, AAJKHIPM_00056, AAJKHIPM_00322, AAJKHIPM_01322, AAJKHIPM_00320, AAJKHIPM_00878, AAJKHIPM_00879